Path2Models BMID000000141430: Naphthalene degradation
Organism: Natronomonas pharaonis (strain ATCC 35678 / DSM 2160)
6 reactions and 2 genes.
The model assigns no subsystems; reactions are grouped by the KEGG pathway of their KEGG reaction, so a group may be only a fragment of its pathway. Arrows are two-way because the pipeline did not curate directions.

1. R06914, EC 1.2.1.-
   H2O + 3-methylsalicylaldehyde + NAD(+) ⇌ H(+) + H(+) + NADH(2-) + 3-methylsalicylate  (intracellular)
   Genes: NP_RS04195 [NP1686A]

2. 1-hydroxymethylnaphthalene:NAD+ oxidoreductase, EC 1.1.1.1
   H(+) + NADH(2-) + 1-naphthaldehyde ⇌ (1-naphthyl)methanol + NAD(+)  (intracellular)
   Genes: NP_RS03155 [NP1260A]

3. (2-naphthyl)methanol:NAD+ oxidoreductase, EC 1.1.1.1, 1.1.1.90
   H(+) + NADH(2-) + 2-naphthaldehyde ⇌ (2-naphthyl)methanol + NAD(+)  (intracellular)
   Genes: NP_RS03155 [NP1260A]

4. R06928, EC 1.2.1.-
   H2O + 2-naphthaldehyde + NAD(+) ⇌ H(+) + H(+) + NADH(2-) + 2-naphthoate  (intracellular)
   Genes: NP_RS04195 [NP1686A]

5. R06935, EC 1.2.1.-
   H2O + 4-hydroxymethylsalicylaldehyde + NAD(+) ⇌ H(+) + H(+) + NADH(2-) + 4-Hydroxymethylsalicylate  (intracellular)
   Genes: NP_RS04195 [NP1686A]

6. R06918, EC 1.2.1.-
   H2O + 1-naphthaldehyde + NAD(+) ⇌ H(+) + H(+) + NADH(2-) + 1-naphthoate  (intracellular)
   Genes: NP_RS04195 [NP1686A]

Genes: NP_RS04195, NP_RS03155